# Styrene degradation - Rhodovulum sp. HP10
KEGG pathway rhov00643
Organism: Rhodovulum sp. HP10 (Prokaryotes > Bacteria > Alphaproteobacteria > Rhodovulum)
The steps and any description are KEGG's general ones. This genome's genes are matched to them by orthology.
Class: Metabolism > Xenobiotics biodegradation and metabolism

[Reactions]
* Acrylamide => Acrylic acid. Acrylic acid + Ammonia <=> Acrylamide + H2O (R05551, EC 3.5.1.4). Catalysed by amidase: ACK8CO_01660, ACK8CO_13780.
* 3-Vinylcatechol => 2-Hydroxy-6-oxoocta-2,4,7-trienoate. 3-Vinylcatechol + Oxygen <=> 2-Hydroxy-6-oxoocta-2,4,7-trienoate (R05404, EC 1.13.11.2). Catalysed by catechol 2,3-dioxygenase: ACK8CO_04975.
* 2-Phenylacetamide => Phenylacetic acid. 2-Phenylacetamide + H2O <=> Phenylacetic acid + Ammonia (R02540, EC 3.5.1.4). Catalysed by amidase: ACK8CO_01660, ACK8CO_13780.
